KBase model GCF_001420855.1: genome-scale metabolic model of Bacillus thuringiensis

The model has 1406 reactions, 1215 metabolites and 1072 genes. Metabolites by compartment: cytosol 1084, extracellular space 131.
The model file names no subsystems; reactions are grouped by the subsystem or pathway that their identifiers have in BiGG, VMH, KEGG or MetaCyc, so a group may be only a fragment of its pathway.

Subsystems (reactions, genes):
- Reactions with no subsystem: 270, 242
- Exchange and demand reactions: 134, 0
- Glycerophospholipid metabolism: 105, 24
- Transport: 88, 134
- Purine metabolism: 61, 56
- Pyrimidine metabolism: 58, 45
- Transport, Inner Membrane: 42, 61
- Arginine and proline metabolism: 33, 34
- Fatty acid biosynthesis: 29, 23
- Cysteine and methionine metabolism: 26, 29
- Glycine, serine and threonine metabolism: 24, 40
- Glycolysis / Gluconeogenesis: 23, 35
- Valine, leucine and isoleucine degradation: 22, 17
- Porphyrin and chlorophyll metabolism: 22, 18
- Phenylalanine, tyrosine and tryptophan biosynthesis: 19, 21
- Fatty acid elongation: 17, 6
- Ubiquinone and other terpenoid-quinone biosynthesis: 17, 16
- Pentose phosphate pathway: 17, 20
- Alanine, aspartate and glutamate metabolism: 16, 24
- Folate biosynthesis: 15, 13
- Histidine metabolism: 15, 17
- Inorganic Ion Transport and Metabolism: 14, 25
- Glyoxylate and dicarboxylate metabolism: 14, 20
- Terpenoid backbone biosynthesis: 13, 11
- Propanoate metabolism: 13, 12
- Oxidative Phosphorylation: 12, 25
- Nicotinate and nicotinamide metabolism: 12, 14
- Citrate cycle (TCA cycle): 11, 10
- Pantothenate and CoA biosynthesis: 11, 13
- Amino sugar and nucleotide sugar metabolism: 11, 16
- Lysine biosynthesis: 9, 6
- Riboflavin metabolism: 9, 7
- Valine, leucine and isoleucine biosynthesis: 9, 8
- Thiamine metabolism: 8, 7
- One carbon pool by folate: 8, 6
- Peptidoglycan biosynthesis: 7, 9
- Pyruvate metabolism: 7, 13
- Starch and sucrose metabolism: 7, 8
- Alternate Carbon Metabolism: 7, 11
- Streptomycin biosynthesis: 6, 8
- Tryptophan metabolism: 6, 7
- beta-Alanine metabolism: 5, 6
- Phenylalanine metabolism: 5, 7
- Transport, extracellular: 5, 7
- Nitrogen metabolism: 5, 5
- Butanoate metabolism: 5, 11
- Cofactor and Prosthetic Group Biosynthesis: 4, 9
- Lysine degradation: 4, 7
- Vitamin B6 metabolism: 4, 5
- Fructose and mannose metabolism: 4, 3
- Fatty Acid Degradation: 4, 7
- Sulfur metabolism: 4, 3
- Galactose metabolism: 4, 8
- Glycerolipid metabolism: 4, 7
- Methane metabolism: 3, 4
- Transport, Vacuolar: 3, 7
- D-Alanine metabolism: 3, 4
- Citric Acid Cycle: 3, 4
- D-Glutamine and D-glutamate metabolism: 3, 4
- Biotin metabolism: 3, 4
- Biosynthesis of siderophore group nonribosomal peptides: 2, 6
- Benzoate degradation: 2, 2
- glycerol-3-phosphate to cytochrome bo oxidase electron transfer: 2, 1
- Ascorbate and aldarate metabolism: 2, 1
- Taurine and hypotaurine metabolism: 2, 2
- Inositol phosphate metabolism: 2, 1
- Naphthalene degradation: 2, 3
- Phosphonate and phosphinate metabolism: 2, 2
- Carbon fixation in photosynthetic organisms: 2, 3
- Aminobenzoate degradation: 2, 3
- Pentose and glucuronate interconversions: 2, 5
- Transport, periplasmatic: 2, 10
- superpathway of chorismate metabolism: 2, 1
- Tyrosine metabolism: 2, 1
- Glutathione metabolism: 2, 7
- adenosylcobalamin biosynthesis II (aerobic): 2, 2
- aerobic respiration I (cytochrome c): 2, 8
- Synthesis and degradation of ketone bodies: 2, 2
- long-chain fatty acid activation: 2, 5
- S-adenosyl-L-methionine cycle I: 1, 1
- (aminomethyl)phosphonate degradation: 1, 1
- Methionine Metabolism: 1, 1
- Cysteine Metabolism: 1, 2
- spermine and spermidine degradation I: 1, 1
- Purine and Pyrimidine Biosynthesis: 1, 2
- poly(ribitol phosphate) wall teichoic acid biosynthesis I (B. subtilis): 1, 2
- glycerol degradation I: 1, 1
- Teichoic acid biosynthesis: 1, 2
- superpathway of phospholipid biosynthesis I (bacteria): 1, 2
- Peptidoglycan Metabolism: 1, 1
- Lipopolysaccharide biosynthesis: 1, 1
- Lipoic acid metabolism: 1, 1
- superoxide radicals degradation: 1, 4
- TCA cycle VII (acetate-producers): 1, 1
- Oxidoreduction of electron transfer metabolites: 1, 12
- rubber biosynthesis: 1, 1
- Alanine and Aspartate Metabolism: 1, 1
- formaldehyde oxidation II (glutathione-dependent): 1, 1
- molybdenum cofactor biosynthesis: 1, 1
- heterolactic fermentation: 1, 2
- ATP biosynthesis: 1, 9
- Carbohydrates and related molecules: 1, 1
- acetoin degradation: 1, 4
- ophiobolin F biosynthesis: 1, 2
- enterobacterial common antigen biosynthesis: 1, 1
- Quinone Biosynthesis: 1, 2
- pyruvate to cytochrome bo oxidase electron transfer: 1, 1
- Methionine and cysteine metabolism: 1, 1
- Valine, leucine, and isoleucine metabolism: 1, 2
- Central Metabolism: 1, 2
- Carbon fixation pathways in prokaryotes: 1, 3
- superpathway of cytosolic glycolysis (plants), pyruvate dehydrogenase and TCA cycle: 1, 2
- Channel-type facilitator: 1, 2
- Styrene degradation: 1, 1
- Nucleotide Metabolism: 1, 1
- arsenic detoxification (mammals): 1, 3
- superpathway of histidine, purine, and pyrimidine biosynthesis: 1, 2
- Transport, Outer Membrane Porin: 1, 2
- sedoheptulose bisphosphate bypass: 1, 1
- pyruvate fermentation to ethanol II: 1, 1
- pentose phosphate pathway (oxidative branch) I: 1, 1
- Fatty acid activation: 1, 5
- Fatty acid synthesis: 1, 0
- trehalose biosynthesis I: 1, 0
- L-lysine biosynthesis I: 1, 0

Biomass reaction GramPositiveBiomass auto biomass: 41.2914 ATP + 0.00793966 NAD + 0.00793966 NADP + 0.00793966 CoA + 0.00793966 FAD + 0.00793966 Pyridoxal phosphate + 0.00793966 S-Adenosyl-L-methionine + 0.261005 L-Glutamate + 0.00793966 Heme + 0.00793966 Mn2+ + 0.409331 Glycine + 0.00793966 Zn2+ + 0.267561 L-Alanine + 0.0424026 GTP + 0.323695 L-Lysine + 0.148326 L-Aspartate + 0.00793966 GSH + 0.00793966 Sulfate + 0.193398 L-Arginine + 0.0261242 CTP + 0.261005 L-Glutamine + 0.216753 L-Serine + 0.00793966 TPP + 0.00793966 Cu2+ + 0.113498 L-Methionine + 0.0282247 UTP + 0.00793966 Ca2+ + 0.0544956 L-Tryptophan + 0.176189 L-Phenylalanine + 41.257 H+ + 0.11104 L-Tyrosine + 0.056954 L-Cysteine + 0.00793966 Tetrahydrofolate + 0.00793966 Cl- + 0.34746 L-Leucine + 0.0174435 dATP + 0.00793966 Putrescine + 0.0819482 L-Histidine + 0.161028 L-Proline + 0.148326 L-Asparagine + 0.00793966 Co2+ + 0.307716 L-Valine + 0.186842 L-Threonine + 0.00793966 Calomide + 0.00793966 10-Formyltetrahydrofolate + 0.00793966 K+ + 0.00793966 Riboflavin + 0.00943401 dGTP + 0.00793966 Mg + 0.00793966 Spermidine + 0.270429 L-Isoleucine + 0.00793966 5-Methyltetrahydrofolate + 0.00943401 dCTP + 0.0174435 TTP + 0.00793966 Siroheme + 0.00180606 Bactoprenyl diphosphate + 0.00793966 Fe2+ + 0.00793966 fe3 + 0.00180606 tcam + 0.00793966 ACP + 0.00793966 2-Demethylmenaquinone 8 + 0.00793966 Menaquinone 8 + 0.00858713 phosphatidylethanolamine dioctadecanoyl + 0.00858713 Phosphatidylglycerol dioctadecanoyl + 0.00793966 Ubiquinone-8 + 0.00180606 Peptidoglycan polymer (n subunits) + 0.00180606 glycerol teichoic acid (n=45), linked, unsubstituted + 0.00180606 glycerol teichoic acid (n=45), linked, D-ala substituted + 0.00180606 glycerol teichoic acid (n=45), linked, glucose substituted + 0.00858713 Diisoheptadecanoylphosphatidylethanolamine + 0.00858713 Dianteisoheptadecanoylphosphatidylethanolamine + 0.00858713 Diisoheptadecanoylphosphatidylglycerol + 0.00858713 Dianteisoheptadecanoylphosphatidylglycerol + 0.00180606 Stearoyllipoteichoic acid (n=24), linked, unsubstituted + 0.00180606 Isoheptadecanoyllipoteichoic acid (n=24), linked, unsubstituted + 0.00180606 Anteisoheptadecanoyllipoteichoic acid (n=24), linked, unsubstituted + 0.00180606 Stearoyllipoteichoic acid (n=24), linked, glucose substituted + 0.00180606 Isoheptadecanoyllipoteichoic acid (n=24), linked, glucose substituted + 0.00180606 Anteisoheptadecanoyllipoteichoic acid (n=24), linked, glucose substituted + 0.00180606 Stearoyllipoteichoic acid (n=24), linked, N-acetyl-D-glucosamine + 0.00180606 Isoheptadecanoyllipoteichoic acid (n=24), linked, N-acetyl-D-glucosamine + 0.00180606 Anteisoheptadecanoyllipoteichoic acid (n=24), linked, N-acetyl-D-glucosamine + 0.00180606 Stearoyllipoteichoic acid (n=24), linked, D-alanine substituted + 0.00180606 Isoheptadecanoyllipoteichoic acid (n=24), linked, D-alanine substituted + 0.00180606 Anteisoheptadecanoyllipoteichoic acid (n=24), linked, D-alanine substituted + 0.00858713 Stearoylcardiolipin (B. subtilis) + 0.00858713 Isoheptadecanoylcardiolipin (B. subtilis) + 0.00858713 Anteisoheptadecanoylcardiolipin (B. subtilis) + Protein biosynthesis + DNA replication + RNA transcription => 45.354 H2O + 41.257 ADP + 41.2491 Phosphate + 0.184901 PPi + 0.00793966 Dimethylbenzimidazole + 0.00793966 Cobinamide + Biomass + 0.00793966 apo-ACP + 0.00722423 Peptidoglycan polymer (n-1 subunits)